Butanoate metabolism in Citrobacter amalonaticus Y19
Subsystem of AGORA 1.03 Citrobacter amalonaticus Y19, a genome-scale metabolic model of Citrobacter amalonaticus Y19. It holds 9 reactions and 14 genes.

1. acyl-CoA dehydrogenase (butanoyl-CoA), EC 1.3.1.44, 1.3.1.9, 1.3.99.2
   crotonoyl-CoA(4-) + H+ + NADH ⇌ Butanoyl-CoA + NAD+  (cytosol)
   Genes: g.240294.CDS.1928

2. butyrate---acetoacetate CoA-transferase
   acetoacetate + Butanoyl-CoA ⇌ Acetoacetyl-CoA + butyrate  (cytosol)
   Genes: g.240294.CDS.1982 or g.240294.CDS.1602

3. Acetyl-CoA:acetoacetyl-CoA transferase, reversible
   Acetoacetyl-CoA + acetate ⇌ acetoacetate + Acetyl-CoA  (cytosol)
   Genes: (g.240294.CDS.2900 or g.240294.CDS.1883 or g.240294.CDS.368) and (g.240294.CDS.2331 or g.240294.CDS.272)

4. Acetyl-CoA:butyrate-CoA transferase, reversible
   acetate + Butanoyl-CoA ⇌ Acetyl-CoA + butyrate  (cytosol)
   Genes: (g.240294.CDS.272 or g.240294.CDS.2331) and (g.240294.CDS.2900 or g.240294.CDS.1883 or g.240294.CDS.368)

5. acetoacetyl-CoA reductase reversible
   Acetoacetyl-CoA + H+ + NADPH → (S)-3-hydroxybutanoyl-CoA(4-) + NADP+  (cytosol)
   Genes: g.240294.CDS.1447 or g.240294.CDS.1447

6. (S)-3-Hydroxybutanoyl-coa[c] 3-epimerase
   (S)-3-hydroxybutanoyl-CoA(4-) ⇌ (R)-3-hydroxybutanoyl-CoA(4-)  (cytosol)
   Genes: (g.240294.CDS.3846 or g.240294.CDS.4684) or (g.240294.CDS.4684 or g.240294.CDS.3846)

7. Hydroxymethylglutaryl-CoA lyase, EC 4.1.3.4
   Hydroxymethylglutaryl-CoA → acetoacetate + Acetyl-CoA  (cytosol)
   Genes: g.240294.CDS.776

8. malate decarboxylating oxidoreductase (decarboxylating), EC 1.1.1.83
   D-Malate + NAD+ → CO2 + NADH + pyruvate  (cytosol)
   Genes: g.240294.CDS.1693 and g.240294.CDS.1693

9. succinate-semialdehyde dehydrogenase (NAD), reversible
   H2O + NAD+ + Succinic semialdehyde ⇌ 2 H+ + NADH + Succinate  (cytosol)
   Genes: g.240294.CDS.4406